A KEGG organism pathway
Organism: Polaromonas sp. Pch-P (Prokaryotes > Bacteria > Betaproteobacteria > Polaromonas)
Projected from a reference pathway through KEGG orthologs, so not all of it need apply to this organism.

Genes
* F7R28_10580: amino acid racemase [K01779; EC 5.1.1.13]
* F7R28_10935: amino acid racemase [K01779; EC 5.1.1.13]

Name of this pathway: Nonribosomal peptide structures - Polaromonas sp. Pch-P
KEGG pathway poo01054
Class: Metabolism > Metabolism of terpenoids and polyketides
